# Ascorbate and aldarate metabolism - Pseudomonas sp. ML2-2023-3
KEGG pathway psml00053
Organism: Pseudomonas sp. ML2-2023-3 (Prokaryotes > Bacteria > other Gammaproteobacteria > Pseudomonas)
The steps and any description are KEGG's general ones. This genome's genes are matched to them by orthology.
Only part of this genome's gene assignments is listed here.
Class: Metabolism > Carbohydrate metabolism

Reactions
  5-Dehydro-4-deoxy-D-glucarate <=> 2,5-Dioxopentanoate. 5-Dehydro-4-deoxy-D-glucarate <=> 2,5-Dioxopentanoate + H2O + CO2 (R02279, EC 4.2.1.41). Catalysed by 5-dehydro-4-deoxyglucarate dehydratase: kdgD (V6P94_24260).
  D-Galactarate <=> 5-Dehydro-4-deoxy-D-glucarate. D-Galactarate <=> 5-Dehydro-4-deoxy-D-glucarate + H2O (R05608, EC 4.2.1.42). Catalysed by galactarate dehydratase: garD (V6P94_24250).
